One subsystem of JX_bin_31_pep (JianfengLiu1/Biohydrogen_GEMs_iMeta), a genome-scale metabolic model of an organism or community that the file does not name: 6 reactions and 1 gene.
The model file names no subsystems; reactions are grouped by the subsystem or pathway that their identifiers have in BiGG, VMH, KEGG or MetaCyc, so a group may be only a fragment of its pathway.

- H2O + NADH => (R)-NADHX in the cytosol. NADH hydratase, spontaneous (no gene).
- Adenosine 5'-(3-{5-[(2S)-5-carbamoyl-2-hydroxy-3,4-dihydropyridin-1-yl]-5-deoxy-?-D-ribofuranosyl} dihydrogen diphosphate) <=> (R)-NADHX in the cytosol. NADHX epimerase, encoded by JX_bin_31_GM001013.
- ADP + Adenosine 5'-(3-{5-[(2S)-5-carbamoyl-2-hydroxy-3,4-dihydropyridin-1-yl]-5-deoxy-?-D-ribofuranosyl} dihydrogen diphosphate) => AMP + H+ + NADH + Phosphate in the cytosol. NADHX dehydratase, encoded by JX_bin_31_GM001013.
- H2O + NADPH => (R)-NADPHX in the cytosol. NADPH hydratase, spontaneous (no gene).
- (R)-NADPHX <=> (S)-NADPHX in the cytosol. NADPHX epimerase, encoded by JX_bin_31_GM001013.
- ADP + (S)-NADPHX => AMP + H+ + NADPH + Phosphate in the cytosol. NADPHX dehydratase, encoded by JX_bin_31_GM001013.

Subsystem: Metabolite Repair